Path2Models BMID000000142390: Tyrosine metabolism
Organism: Escherichia coli str. K-12 substr. MDS42
6 reactions and 7 genes.
The model assigns no subsystems; reactions are grouped by the KEGG pathway of their KEGG reaction, so a group may be only a fragment of its pathway. Arrows are two-way because the pipeline did not curate directions.

1. Succinate-semialdehyde:NADP+ oxidoreductase, EC 1.2.1.16, 1.2.1.79
   2 H(+) + succinate(2-) + NADPH <=> 4-oxobutanoate + H2O + NADP(+)  (intracellular)
   Genes: ECMDS42_2165
   KEGG R00714

2. Succinate-semialdehyde:NAD+ oxidoreductase, EC 1.2.1.16, 1.2.1.24
   2 H(+) + NADH(2-) + succinate(2-) <=> 4-oxobutanoate + H2O + NAD(+)  (intracellular)
   Genes: ECMDS42_2165
   KEGG R00713

3. 3,4-dihydroxyphenylethyleneglycol:NAD+ oxidoreductase, EC 1.1.1.1
   3,4-dihydroxyphenylethyleneglycol + NAD(+) <=> H(+) + NADH(2-) + 3,4-dihydroxymandelaldehyde  (intracellular)
   Genes: ECMDS42_0278 or ECMDS42_1036 or ECMDS42_1190 or ECMDS42_3026
   KEGG R04880

4. L-tyrosine:2-oxoglutarate aminotransferase, EC 2.6.1.1, 2.6.1.5, 2.6.1.57, 2.6.1.9
   2-oxoglutarate + L-tyrosine zwitterion <=> 3-(4-hydroxyphenyl)pyruvate + L-glutamate  (intracellular)
   Genes: ECMDS42_1635 or ECMDS42_3492
   KEGG R00734

5. L-Tyrosine:oxygen oxidoreductase (deaminating), EC 1.4.3.2
   H(+) + H2O + dioxygen + L-tyrosine zwitterion <=> H(+) + NH4(+) + 3-(4-hydroxyphenyl)pyruvate + hydrogen peroxide  (intracellular)
   Genes: ECMDS42_1635 or ECMDS42_3492
   KEGG R00729

6. L-tyrosine:pyruvate aminotransferase, EC 2.6.1.58
   pyruvate + L-tyrosine zwitterion <=> 3-(4-hydroxyphenyl)pyruvate + L-alanine zwitterion  (intracellular)
   Genes: ECMDS42_1635 or ECMDS42_3492
   KEGG R09254